One subsystem of Pantoea.dispersa_18_model (LanCong07/maize), a genome-scale metabolic model of Pantoea dispersa: 4 reactions and 1 gene.
The model file names no subsystems; reactions are grouped by the subsystem or pathway that their identifiers have in BiGG, VMH, KEGG or MetaCyc, so a group may be only a fragment of its pathway.

- N-Acetylneuraminate → N-Acetyl-D-mannosamine + Pyruvate in the cytosol. N-Acetylneuraminate lyase (EC 4.1.3.3), no gene assigned.
- L-Glutamate + Glyoxylate → 2-Oxoglutarate + Glycine in the cytosol. Glycine transaminase (EC 2.6.1.4, 2.6.1.44), no gene assigned.
- H2O + Lactose → D-Galactose + D-Glucose in the cytosol. B-galactosidase (EC 3.2.1.108, 3.2.1.23), encoded by bin3_fa_3.
- D-Mannitol 1-phosphate + NAD+ ⇌ D-Fructose 6-phosphate + H+ + NADH in the cytosol. Mannitol-1-phosphate 5-dehydrogenase (EC 1.1.1.17), no gene assigned.

Subsystem: Alternate Carbon Metabolism